SRR9275525.asm1 (Gibbons-Lab/2021_microbiome_course_data): Cell Wall/Membrane/Envelope Metabolism
Organism: an organism or community that the file does not name
3 reactions and 2 genes.
The model file names no subsystems; reactions are grouped by the subsystem or pathway that their identifiers have in BiGG, VMH, KEGG or MetaCyc, so a group may be only a fragment of its pathway.

- N-Acetyl-D-glucosamine 1-phosphate + UTP + H+ → Diphosphate + UDP-N-acetyl-D-glucosamine in the cytosol. UDP-N-acetylglucosamine diphosphorylase, encoded by k141_32_15.
- Phosphoenolpyruvate + UDP-N-acetyl-D-glucosamine → Phosphate + UDP-N-acetyl-3-O-(1-carboxyvinyl)-D-glucosamine in the cytosol. UDP-N-acetylglucosamine 1-carboxyvinyltransferase, encoded by k141_14_103.
- Undecaprenyl-diphospho-N-acetylmuramoyl-L-alanyl-gamma-D-glutamyl-L-lysyl-D-alanyl-D-alanine + UDP-N-acetyl-D-glucosamine ⇌ Undecaprenyl-diphospho-N-acetylmuramoyl-(N-acetylglucosamine)-L-alanyl-gamma-D-glutamyl-L-lysyl-D-alanyl-D-alanine + UDP + H+ in the cytosol. UDP-N-acetylglucosamine-N-acetylmuramyl-(pentapeptide)pyrophosphoryl-undecaprenol N-acetylglucosamine transferase, no gene assigned.

Genes: k141_14_103, k141_32_15